A KEGG organism pathway
Organism: Tenericutes bacterium MO-XQ (Prokaryotes > Bacteria > Mycoplasmatota > unclassified Tenericutes)
Projected from a reference pathway through KEGG orthologs, so not all of it need apply to this organism.

Genes:
- BK010_01630: DNA-directed RNA polymerase subunit beta [K03043; EC 2.7.7.6]
- BK010_01635: DNA-directed RNA polymerase subunit beta' [K03046; EC 2.7.7.6]
- BK010_01335: DNA-directed RNA polymerase subunit alpha [K03040; EC 2.7.7.6]
- BK010_03065: DNA-directed RNA polymerase subunit omega [K03060; EC 2.7.7.6]
- BK010_10195: DNA-directed RNA polymerase subunit delta [K03048]

This pathway is RNA polymerase - Tenericutes bacterium MO-XQ.
KEGG pathway tbm03020
Class: Genetic Information Processing > Transcription
